Gut microbiome atlas model msp_0921: Phenylalanine metabolism
Organism: Ruminococcus sp. UBA1828 (metagenomic species pangenome msp_0921)
4 reactions.
The model file names no subsystems; reactions are grouped by the subsystem or pathway that their identifiers have in BiGG, VMH, KEGG or MetaCyc, so a group may be only a fragment of its pathway.

- NAD + CoA + Acetaldehyde → NADH + Acetyl-CoA + H+ in the cytosol. acetaldehyde:NAD+ oxidoreductase (CoA-acetylating) (EC 1.2.1.10), no gene assigned.
- 2-Oxoglutarate + L-Phenylalanine ⇌ L-Glutamate + Phenylpyruvate in the cytosol. L-Phenylalanine:2-oxoglutarate aminotransferase (EC 2.6.1.1, 2.6.1.1, 2.6.1.9, 2.6.1.5, 2.6.1.57, 2.6.1.58, 2.6.1.9), no gene assigned.
- NAD + CoA + Benzoylformate → NADH + CO2 + Benzoyl-CoA in the cytosol. Phenylglyoxylate:NAD+ oxidoreductase (EC 1.2.1.58), no gene assigned.
- ATP + CoA + PACT → PPi + AMP + Phenylacetyl-CoA in the cytosol. Phenylacetate:CoA ligase (EC 6.2.1.30), no gene assigned.